Glycine, serine and threonine metabolism in Mycobacterium bovis (strain ATCC BAA-935 / AF2122/97)
Subsystem of Path2Models BMID000000140777, a genome-scale metabolic model of Mycobacterium bovis (strain ATCC BAA-935 / AF2122/97). It holds 27 reactions and 33 genes.
The model assigns no subsystems; reactions are grouped by the KEGG pathway of their KEGG reaction, so a group may be only a fragment of its pathway. Arrows are two-way because the pipeline did not curate directions.

reaction | equation | compartment | EC | gene rule | PMID
MNXR1363_i: L-serine hydro-lyase (adding homocysteine; L-cystathionine-forming) | H2O + L-cystathionine dizwitterion <-> homocysteine zwitterion + L-serine | intracellular | 4.2.1.22 | Mb1106 | -
MNXR949_i: Trimethylaminoacetate:L-homosysteine S-methyltransferase | homocysteine zwitterion + betaine <-> N,N-dimethylglycine zwitterion + L-methionine zwitterion | intracellular | 2.1.1.5 | Mb1164c or Mb2148c or Mb2485 | -
MNXR4486_i: O-phospho-L-serine phosphohydrolase | H2O + O-phospho-L-serine <-> L-serine + phosphate | intracellular | 3.1.3.2, 3.1.3.26, 3.1.3.3, 3.1.3.8 | Mb3068c | -
MNXR2619_i: 5,10-Methylenetetrahydrofolate:glycine hydroxymethyltransferase | (6R)-5,10-methylenetetrahydrofolate + H2O + glycine <-> L-serine + (6S)-5,6,7,8-tetrahydrofolate | intracellular | 2.1.2.1 | Mb0071c or Mb1123 or Mb2234c | -
MNXR4812_i: L-serine ammonia-lyase | NH4(+) + pyruvate <-> L-serine | intracellular | 4.2.1.13, 4.3.1.15, 4.3.1.17, 4.3.1.19 | Mb0070c or Mb1585 | -
MNXR58187_i: CDP-diacylglycerol:L-serine 3-phosphatidyltransferase | H(+) + CMP + 3-sn-phosphatidyl-L-serine <-> a CDP-diacylglycerol + L-serine | intracellular | 2.7.8.8 | Mb0444c | -
MNXR5139_i: L-serine hydro-lyase [adding 1-C-(indol-3-yl)glycerol 3-phosphate; L-tryptophan and glyceraldehyde-3-phosphate-forming] | H2O + D-glyceraldehyde 3-phosphate + L-tryptophan zwitterion <-> L-serine + (1S,2R)-1-C-(indol-3-yl)glycerol 3-phosphate(2-) | intracellular | 4.2.1.20 | Mb1638 or Mb1639 | -
MNXR35532_i: L-serine hydro-lyase (adding hydrogen sulfide, L-cysteine-forming) | H2O + L-cysteine zwitterion <-> H(+) + L-serine + hydrogen sulfide | intracellular | 4.2.1.22, 4.4.1.1 | Mb1106 | -
MNXR5465_i: L-Serine:glyoxylate aminotransferase | L-serine + glyoxylate <-> glycine + 3-hydroxypyruvate | intracellular | 2.6.1.45 | Mb0071c or Mb1123 | -
MNXR2774_i: glycine:oxygen oxidoreductase (deaminating) | H2O + glycine + dioxygen <-> NH4(+) + hydrogen peroxide + glyoxylate | intracellular | 1.4.3.19, 1.4.3.3 | Mb1940c | -
MNXR14580_i: Glycine:ferricytochrome-c oxidoreductase (deaminating) | H2O + 2 ferricytochrome c + glycine <-> 2 H(+) + NH4(+) + 2 ferrocytochrome c + glyoxylate | intracellular | 1.4.2.1 | Mb1940c | -
MNXR33777_i: Glycine:2-oxoglutarate aminotransferase | 2-oxoglutarate + glycine <-> glyoxylate + L-glutamate | intracellular | 2.6.1.4, 2.6.1.44 | Mb1940c | -
MNXR32268_i: 3-Phosphoserine:2-oxoglutarate aminotransferase | 2-oxoglutarate + O-phospho-L-serine <-> 3-phospho-hydroxypyruvate + L-glutamate | intracellular | 2.6.1.52 | Mb0908c | -
MNXR4184_i: 3-Phospho-D-glycerate:NAD+ 2-oxidoreductase | H(+) + NADH(2-) + 3-phospho-hydroxypyruvate <-> 3-phospho-D-glycerate + NAD(+) | intracellular | 1.1.1.95 | Mb0749c or Mb3020c | -
MNXR4195_i: 2-Phospho-D-glycerate 2,3-phosphomutase | 3-phospho-D-glycerate <-> 2-phospho-D-glycerate | intracellular | 5.4.2.1, 5.4.2.4 | Mb0499 or Mb2253c or Mb2442c or Mb3240 or Mb3867c | -
MNXR2756_i: ATP:(R)-glycerate 3-phosphotransferase | H(+) + 3-phospho-D-glycerate + ADP <-> D-glycerate + ATP | intracellular | 2.7.1.31 | Mb2228c | -
MNXR3044_i: L-Homoserine:NAD+ oxidoreductase | H(+) + NADH(2-) + L-aspartate 4-semialdehyde <-> L-homoserine zwitterion + NAD(+) | intracellular | 1.1.1.3 | Mb1326 | -
MNXR3047_i: ATP:L-homoserine O-phosphotransferase | H(+) + O-phosphonato-L-homoserine(2-) + ADP <-> ATP + L-homoserine zwitterion | intracellular | 2.7.1.39 | Mb1328 | -
MNXR3045_i: L-homoserine:NADP+ oxidoreductase | H(+) + L-aspartate 4-semialdehyde + NADPH <-> L-homoserine zwitterion + NADP(+) | intracellular | 1.1.1.3 | Mb1326 | -
MNXR832_i: L-Aspartate-4-semialdehyde:NADP+ oxidoreductase (phosphorylating) | H(+) + 4-phosphonato-L-aspartic acid(2-) + NADPH <-> L-aspartate 4-semialdehyde + NADP(+) + phosphate | intracellular | 1.2.1.11 | Mb3735c | -
MNXR2572_i: dihydrolipoylprotein:NAD+ oxidoreductase | H(+) + NADH(2-) + lipoylprotein <-> dihydrolipoylprotein + NAD(+) | intracellular | 1.8.1.4 | Mb0471 or Mb0819c or Mb3331c | -
MNXR55550_i: S-aminomethyldihydrolipoylprotein:(6S)-tetrahydrofolate aminomethyltransferase (ammonia-forming) | NH4(+) + dihydrolipoylprotein + (6R)-5,10-methylenetetrahydrofolate <-> (6S)-5,6,7,8-tetrahydrofolate + S(8)-aminomethyldihydrolipoylprotein | intracellular | 2.1.2.10 | Mb2234c or Mb0071c or Mb1123 | -
MNXR55549_i: glycine:lipoylprotein oxidoreductase (decarboxylating and acceptor-aminomethylating) | CO(2) + S(8)-aminomethyldihydrolipoylprotein <-> glycine + lipoylprotein | intracellular | 1.4.4.2 | Mb1863 | -
MNXR5058_i: L-threonine ammonia-lyase (2-oxobutanoate-forming) | NH4(+) + 2-oxobutanoate <-> L-threonine zwitterion | intracellular | 4.3.1.19 | Mb1585 | -
MNXR5064_i: O-phospho-L-homoserine phosphate-lyase (adding water;L-threonine-forming) | O-phosphonato-L-homoserine(2-) + H2O <-> L-threonine zwitterion + phosphate | intracellular | 4.2.3.1, 4.2.99.2 | Mb1327 | -
MNXR314_i: aminoacetone:oxygen oxidoreductase(deaminating) | NH4(+) + hydrogen peroxide + methylglyoxal <-> ammonioacetone + H2O + dioxygen | intracellular | 1.4.3.21, 1.4.3.4 | Mb3195 | -
MNXR861_i: ATP:L-aspartate 4-phosphotransferase | ATP + L-aspartate(1-) <-> 4-phosphonato-L-aspartic acid(2-) + ADP | intracellular | 2.7.2.4 | Mb3736c | -

Genes: Mb0499, Mb2253c, Mb2442c, Mb3240, Mb3867c, Mb2228c, Mb0749c, Mb3020c, Mb1106, Mb3736c, Mb0908c, Mb3068c, Mb0071c, Mb1123, Mb2234c, Mb1585, Mb1940c, Mb1327, Mb3735c, Mb0070c, Mb1328, Mb1863, Mb1326, Mb3195, Mb0471, Mb0819c, Mb3331c, Mb0444c, Mb1638, Mb1639, Mb1164c, Mb2148c, Mb2485